Alternate Carbon and Nitrogen source, D Amino acids Metabolism in an organism or community that the file does not name
Subsystem of 1208_or_mb1_mdr_rdr_dp_mb2_lib_bz_fix (JorgeAEP/JorgeEspejel_MasterThesis), a genome-scale metabolic model of an organism or community that the file does not name. It holds 6 reactions and 1 gene.
The model file names no subsystems; reactions are grouped by the subsystem or pathway that their identifiers have in BiGG, VMH, KEGG or MetaCyc, so a group may be only a fragment of its pathway.

- FAD + H2O + D Valine -> 3-Methyl-2-oxobutanoate + FADH2 + Ammonium in the cytosol. D Amino acid dehydrogenase  val D, encoded by GJPKOK_02742.
- FAD + H2O + D-Arginine -> FADH2 + Ammonium + 2-Oxoarginine in the cytosol. D Amino acid dehydrogenase  arg D, encoded by GJPKOK_02742.
- FAD + H2O + D-Methionine -> FADH2 + Ammonium + 2-keto-4-methylthiobutyrate in the cytosol. D Amino acid dehydrogenase  D met, encoded by GJPKOK_02742.
- FAD + H2O + D-Ornithine -> FADH2 + Ammonium + 5-Amino-2-oxopentanoate in the cytosol. D Amino acid dehydrogenase  orn D, encoded by GJPKOK_02742.
- FAD + D-Proline -> FADH2 + H+ + 1-Pyrroline-2-carboxylate in the cytosol. D Amino acid dehydrogenase  pro D, encoded by GJPKOK_02742.
- 1-Pyrroline-2-carboxylate + 2 H+ + NADPH -> NADP+ + L-Proline in the cytosol. Delta1 piperideine 2 carboxylate reductase, no gene assigned.